Biosynthesis of amino acids - Nocardia farcinica IFM 10152
KEGG pathway nfa01230
Organism: Nocardia farcinica IFM 10152 (Prokaryotes > Bacteria > Actinomycetota > Nocardia)
The steps and any description are KEGG's general ones. This genome's genes are matched to them by orthology.
Class: Pathway map

[Valine/isoleucine biosynthesis, pyruvate => valine / 2-oxobutanoate => isoleucine (module M00019, complete in this genome)]
1) Pyruvate => (S)-2-Acetolactate. (S)-2-Acetolactate + CO2 <=> 2 Pyruvate (R00226, EC 2.2.1.6). Catalysed by acetolactate synthase I/II/III large subunit: ilvB2 (NFA_30060), ilvB (NFA_42320), ilvB3 (NFA_50590), ilvB4 (NFA_55170); acetolactate synthase I/III small subunit: ilvN (NFA_42310).
2) (S)-2-Acetolactate <=> 3-Hydroxy-3-methyl-2-oxobutanoic acid (R05071, EC 1.1.1.86). Catalysed by ketol-acid reductoisomerase: ilvC (NFA_42300).
3) 3-Hydroxy-3-methyl-2-oxobutanoic acid => (R)-2,3-Dihydroxy-3-methylbutanoate. (R)-2,3-Dihydroxy-3-methylbutanoate + NADP+ <=> 3-Hydroxy-3-methyl-2-oxobutanoic acid + NADPH + H+ (R04440, EC 1.1.1.86). Catalysed by ketol-acid reductoisomerase: ilvC.
  Alternative to steps 2-3: (S)-2-Acetolactate => (R)-2,3-Dihydroxy-3-methylbutanoate. (R)-2,3-Dihydroxy-3-methylbutanoate + NADP+ <=> (S)-2-Acetolactate + NADPH + H+ (R04439, EC 1.1.1.86). Catalysed by ketol-acid reductoisomerase: ilvC.
4) (R)-2,3-Dihydroxy-3-methylbutanoate => 3-Methyl-2-oxobutanoic acid. (R)-2,3-Dihydroxy-3-methylbutanoate <=> 3-Methyl-2-oxobutanoic acid + H2O (R04441, EC 4.2.1.9). Catalysed by dihydroxy-acid dehydratase: NFA_11740, ilvD2 (NFA_23830), ilvD (NFA_42340).
5) 3-Methyl-2-oxobutanoic acid <=> L-Valine. L-Valine + 2-Oxoglutarate <=> 3-Methyl-2-oxobutanoic acid + L-Glutamate (R01214, EC 2.6.1.42). Catalysed by branched-chain amino acid aminotransferase: NFA_16970, NFA_3220.
6) New starting compound: 2-Oxobutanoate => (S)-2-Aceto-2-hydroxybutanoate. Pyruvate + 2-Oxobutanoate <=> (S)-2-Aceto-2-hydroxybutanoate + CO2 (R08648, EC 2.2.1.6). Catalysed by acetolactate synthase I/II/III large subunit: ilvB2, ilvB, ilvB3, ilvB4; acetolactate synthase I/III small subunit: ilvN.
7) (S)-2-Aceto-2-hydroxybutanoate <=> (R)-3-Hydroxy-3-methyl-2-oxopentanoate (R05069, EC 1.1.1.86). Catalysed by ketol-acid reductoisomerase: ilvC.
8) (R)-3-Hydroxy-3-methyl-2-oxopentanoate => (R)-2,3-Dihydroxy-3-methylpentanoate. (R)-2,3-Dihydroxy-3-methylpentanoate + NADP+ <=> (R)-3-Hydroxy-3-methyl-2-oxopentanoate + NADPH + H+ (R05068, EC 1.1.1.86). Catalysed by ketol-acid reductoisomerase: ilvC.
9) (R)-2,3-Dihydroxy-3-methylpentanoate => (S)-3-Methyl-2-oxopentanoic acid. (R)-2,3-Dihydroxy-3-methylpentanoate <=> (S)-3-Methyl-2-oxopentanoic acid + H2O (R05070, EC 4.2.1.9). Catalysed by dihydroxy-acid dehydratase: NFA_11740, ilvD2, ilvD.
10) (S)-3-Methyl-2-oxopentanoic acid <=> L-Isoleucine. L-Isoleucine + 2-Oxoglutarate <=> (S)-3-Methyl-2-oxopentanoic acid + L-Glutamate (R02199, EC 2.6.1.42). Catalysed by branched-chain amino acid aminotransferase: NFA_16970, NFA_3220.

[Lysine biosynthesis, succinyl-DAP pathway, aspartate => lysine (module M00016, complete in this genome)]
1) L-Aspartate => 4-Phospho-L-aspartate. ATP + L-Aspartate <=> ADP + 4-Phospho-L-aspartate (R00480, EC 2.7.2.4). Catalysed by aspartate kinase: NFA_3180.
2) 4-Phospho-L-aspartate => L-Aspartate 4-semialdehyde. L-Aspartate 4-semialdehyde + Orthophosphate + NADP+ <=> 4-Phospho-L-aspartate + NADPH + H+ (R02291, EC 1.2.1.11). Catalysed by aspartate-semialdehyde dehydrogenase: NFA_3190.
3) L-Aspartate 4-semialdehyde => (2S,4S)-4-Hydroxy-2,3,4,5-tetrahydrodipicolinate. L-Aspartate 4-semialdehyde + Pyruvate <=> (2S,4S)-4-Hydroxy-2,3,4,5-tetrahydrodipicolinate + H2O (R10147, EC 4.3.3.7). Catalysed by 4-hydroxy-tetrahydrodipicolinate synthase: dapA2 (NFA_26720), dapA (NFA_38690).
4) (2S,4S)-4-Hydroxy-2,3,4,5-tetrahydrodipicolinate => 2,3,4,5-Tetrahydrodipicolinate. 2,3,4,5-Tetrahydrodipicolinate + NAD+ + H2O <=> (2S,4S)-4-Hydroxy-2,3,4,5-tetrahydrodipicolinate + NADH + H+ (R04198, EC 1.17.1.8). Catalysed by 4-hydroxy-tetrahydrodipicolinate reductase: NFA_11780, dapB (NFA_38810). Alternatively: 2,3,4,5-Tetrahydrodipicolinate + NADP+ + H2O <=> (2S,4S)-4-Hydroxy-2,3,4,5-tetrahydrodipicolinate + NADPH + H+ (R04199, EC 1.17.1.8). Catalysed by 4-hydroxy-tetrahydrodipicolinate reductase: NFA_11780, dapB.
5) 2,3,4,5-Tetrahydrodipicolinate => N-Succinyl-2-L-amino-6-oxoheptanedioate. Succinyl-CoA + 2,3,4,5-Tetrahydrodipicolinate + H2O <=> CoA + N-Succinyl-2-L-amino-6-oxoheptanedioate (R04365, EC 2.3.1.117). Catalysed by 2,3,4,5-tetrahydropyridine-2,6-dicarboxylate N-succinyltransferase: NFA_47420.
6) N-Succinyl-2-L-amino-6-oxoheptanedioate => N-Succinyl-LL-2,6-diaminoheptanedioate. N-Succinyl-LL-2,6-diaminoheptanedioate + 2-Oxoglutarate <=> N-Succinyl-2-L-amino-6-oxoheptanedioate + L-Glutamate (R04475, EC 2.6.1.17). Catalysed by acetylornithine/N-succinyldiaminopimelate aminotransferase: argD (NFA_19390); N-succinyldiaminopimelate aminotransferase: NFA_6260.
7) N-Succinyl-LL-2,6-diaminoheptanedioate => LL-2,6-Diaminoheptanedioate. N-Succinyl-LL-2,6-diaminoheptanedioate + H2O <=> Succinate + LL-2,6-Diaminoheptanedioate (R02734, EC 3.5.1.18). Catalysed by succinyl-diaminopimelate desuccinylase: dapE (NFA_47410).
8) LL-2,6-Diaminoheptanedioate <=> meso-2,6-Diaminoheptanedioate (R02735, EC 5.1.1.7). Catalysed by diaminopimelate epimerase: dapF (NFA_38290).
9) meso-2,6-Diaminoheptanedioate => L-Lysine. meso-2,6-Diaminoheptanedioate <=> L-Lysine + CO2 (R00451, EC 4.1.1.20). Catalysed by diaminopimelate decarboxylase: lysA (NFA_10480), NFA_25650, NFA_48630.

[Histidine biosynthesis, PRPP => histidine (module M00026, complete in this genome)]
1) 5-Phospho-alpha-D-ribose 1-diphosphate => 1-(5-Phospho-D-ribosyl)-ATP. 1-(5-Phospho-D-ribosyl)-ATP + Diphosphate <=> ATP + 5-Phospho-alpha-D-ribose 1-diphosphate (R01071, EC 2.4.2.17). Catalysed by ATP phosphoribosyltransferase: hisG (NFA_31850).
2) 1-(5-Phospho-D-ribosyl)-ATP => Phosphoribosyl-AMP. 1-(5-Phospho-D-ribosyl)-ATP + H2O <=> Phosphoribosyl-AMP + Diphosphate (R04035, EC 3.6.1.31). Catalysed by phosphoribosyl-ATP pyrophosphohydrolase: hisE (NFA_31860).
3) Phosphoribosyl-AMP => 5-(5-Phospho-D-ribosylaminoformimino)-1-(5-phosphoribosyl)-imidazole-4-carboxamide. Phosphoribosyl-AMP + H2O <=> 5-(5-Phospho-D-ribosylaminoformimino)-1-(5-phosphoribosyl)-imidazole-4-carboxamide (R04037, EC 3.5.4.19). Catalysed by phosphoribosyl-AMP cyclohydrolase: hisI (NFA_18540).
4) 5-(5-Phospho-D-ribosylaminoformimino)-1-(5-phosphoribosyl)-imidazole-4-carboxamide <=> N-(5'-Phospho-D-1'-ribulosylformimino)-5-amino-1-(5''-phospho-D-ribosyl)-4-imidazolecarboxamide (R04640, EC 5.3.1.16). Catalysed by phosphoribosyl isomerase A: hisA (NFA_18500).
5) N-(5'-Phospho-D-1'-ribulosylformimino)-5-amino-1-(5''-phospho-D-ribosyl)-4-imidazolecarboxamide => D-erythro-1-(Imidazol-4-yl)glycerol 3-phosphate. N-(5'-Phospho-D-1'-ribulosylformimino)-5-amino-1-(5''-phospho-D-ribosyl)-4-imidazolecarboxamide + L-Glutamine <=> D-erythro-1-(Imidazol-4-yl)glycerol 3-phosphate + 1-(5'-Phosphoribosyl)-5-amino-4-imidazolecarboxamide + L-Glutamate (R04558, EC 4.3.2.10). Catalysed by imidazole glycerol-phosphate synthase subunit HisF: hisF (NFA_18520); imidazole glycerol-phosphate synthase subunit HisH: hisH (NFA_18480).
6) D-erythro-1-(Imidazol-4-yl)glycerol 3-phosphate => 3-(Imidazol-4-yl)-2-oxopropyl phosphate. D-erythro-1-(Imidazol-4-yl)glycerol 3-phosphate <=> 3-(Imidazol-4-yl)-2-oxopropyl phosphate + H2O (R03457, EC 4.2.1.19). Catalysed by imidazoleglycerol-phosphate dehydratase: hisB (NFA_18470).
7) 3-(Imidazol-4-yl)-2-oxopropyl phosphate => L-Histidinol phosphate. L-Histidinol phosphate + 2-Oxoglutarate <=> 3-(Imidazol-4-yl)-2-oxopropyl phosphate + L-Glutamate (R03243, EC 2.6.1.9). Catalysed by histidinol-phosphate aminotransferase: NFA_16320, hisC (NFA_18460), hisC2 (NFA_2290), NFA_55200.
8) L-Histidinol phosphate => L-Histidinol. L-Histidinol phosphate + H2O <=> L-Histidinol + Orthophosphate (R03013, EC 3.1.3.15). Catalysed by histidinol-phosphatase: NFA_44910.
9) L-Histidinol => L-Histidinal. L-Histidinol + NAD+ <=> L-Histidinal + NADH + H+ (R03012, EC 1.1.1.23). Catalysed by histidinol dehydrogenase: hisD (NFA_18450).
10) L-Histidinal => L-Histidine. L-Histidinal + H2O + NAD+ <=> L-Histidine + NADH + H+ (R01163, EC 1.1.1.23). Catalysed by histidinol dehydrogenase: hisD.

[Glycolysis, core module involving three-carbon compounds (module M00002, complete in this genome)]
1) Glycerone phosphate <=> D-Glyceraldehyde 3-phosphate. D-Glyceraldehyde 3-phosphate <=> Glycerone phosphate (R01015, EC 5.3.1.1). Catalysed by triosephosphate isomerase (TIM): tpi (NFA_35870).
2) D-Glyceraldehyde 3-phosphate <=> 3-Phospho-D-glyceroyl phosphate. D-Glyceraldehyde 3-phosphate + Orthophosphate + NAD+ <=> 3-Phospho-D-glyceroyl phosphate + NADH + H+ (R01061, EC 1.2.1.12). Catalysed by glyceraldehyde 3-phosphate dehydrogenase (phosphorylating): gap (NFA_35890).
3) 3-Phospho-D-glyceroyl phosphate <=> 3-Phospho-D-glycerate. ATP + 3-Phospho-D-glycerate <=> ADP + 3-Phospho-D-glyceroyl phosphate (R01512, EC 2.7.2.3). Catalysed by phosphoglycerate kinase: pgk (NFA_35880).
4) 3-Phospho-D-glycerate <=> 2-Phospho-D-glycerate. 2-Phospho-D-glycerate <=> 3-Phospho-D-glycerate (R01518, EC 5.4.2.11). Catalysed by 2,3-bisphosphoglycerate-dependent phosphoglycerate mutase: NFA_51890; 2,3-bisphosphoglycerate-dependent phosphoglycerate mutase: NFA_27350.
5) 2-Phospho-D-glycerate <=> Phosphoenolpyruvate. 2-Phospho-D-glycerate <=> Phosphoenolpyruvate + H2O (R00658, EC 4.2.1.11). Catalysed by enolase 1/2/3: eno (NFA_48590).
6) Phosphoenolpyruvate => Pyruvate. ATP + Pyruvate <=> ADP + Phosphoenolpyruvate (R00200, EC 2.7.1.40). Catalysed by pyruvate kinase: pykA (NFA_18650).

[Threonine biosynthesis, aspartate => homoserine => threonine (module M00018, complete in this genome)]
1) L-Aspartate => 4-Phospho-L-aspartate. Reaction R00480 (NFA_3180), as in step 1 of module M00016.
2) 4-Phospho-L-aspartate => L-Aspartate 4-semialdehyde. Reaction R02291 (NFA_3190), as in step 2 of module M00016.
3) L-Aspartate 4-semialdehyde => L-Homoserine. L-Homoserine + NAD+ <=> L-Aspartate 4-semialdehyde + NADH + H+ (R01773, EC 1.1.1.3). Catalysed by homoserine dehydrogenase: thrA (NFA_10490). Alternatively: L-Homoserine + NADP+ <=> L-Aspartate 4-semialdehyde + NADPH + H+ (R01775, EC 1.1.1.3). Catalysed by homoserine dehydrogenase: thrA.
4) L-Homoserine => O-Phospho-L-homoserine. ATP + L-Homoserine <=> ADP + O-Phospho-L-homoserine (R01771, EC 2.7.1.39). Catalysed by homoserine kinase: thrB (NFA_10510).
5) O-Phospho-L-homoserine => L-Threonine. O-Phospho-L-homoserine + H2O <=> L-Threonine + Orthophosphate (R01466, EC 4.2.3.1). Catalysed by threonine synthase: thrC (NFA_10500).

[Ornithine biosynthesis, glutamate => ornithine (module M00028, complete in this genome)]
1) L-Glutamate => N-Acetyl-L-glutamate. Acetyl-CoA + L-Glutamate <=> CoA + N-Acetyl-L-glutamate (R00259, EC 2.3.1.1). Catalysed by amino-acid N-acetyltransferase: NFA_38590; glutamate N-acetyltransferase / amino-acid N-acetyltransferase: argJ (NFA_19370); N-acetylglutamate synthase: NFA_53020.
2) N-Acetyl-L-glutamate => N-Acetyl-L-glutamate 5-phosphate. ATP + N-Acetyl-L-glutamate <=> ADP + N-Acetyl-L-glutamate 5-phosphate (R02649, EC 2.7.2.8). Catalysed by acetylglutamate kinase: argB (NFA_19380).
3) N-Acetyl-L-glutamate 5-phosphate => N-Acetyl-L-glutamate 5-semialdehyde. N-Acetyl-L-glutamate 5-semialdehyde + Orthophosphate + NADP+ <=> N-Acetyl-L-glutamate 5-phosphate + NADPH + H+ (R03443, EC 1.2.1.38). Catalysed by N-acetyl-gamma-glutamyl-phosphate reductase: argC (NFA_19360).
4) N-Acetyl-L-glutamate 5-semialdehyde => N-Acetylornithine. N-Acetylornithine + 2-Oxoglutarate <=> N-Acetyl-L-glutamate 5-semialdehyde + L-Glutamate (R02283, EC 2.6.1.11). Catalysed by acetylornithine/N-succinyldiaminopimelate aminotransferase: argD.
5) N-Acetylornithine => L-Ornithine. N-Acetylornithine + L-Glutamate <=> L-Ornithine + N-Acetyl-L-glutamate (R02282, EC 2.3.1.35). Catalysed by glutamate N-acetyltransferase / amino-acid N-acetyltransferase: argJ.

[Pentose phosphate pathway, non-oxidative phase, fructose-6P => ribose-5P (module M00007, complete in this genome)]
1) D-Fructose 6-phosphate + D-Glyceraldehyde 3-phosphate <=> D-Erythrose 4-phosphate + D-Xylulose 5-phosphate (R01067, EC 2.2.1.1). Catalysed by transketolase: NFA_32320, NFA_32330, NFA_35730.
2) D-Erythrose 4-phosphate + D-Fructose 6-phosphate <=> Sedoheptulose 7-phosphate + D-Glyceraldehyde 3-phosphate. Sedoheptulose 7-phosphate + D-Glyceraldehyde 3-phosphate <=> D-Erythrose 4-phosphate + D-Fructose 6-phosphate (R08575, EC 2.2.1.2). Catalysed by transaldolase: NFA_35740.
3) Sedoheptulose 7-phosphate + D-Glyceraldehyde 3-phosphate <=> D-Ribose 5-phosphate + D-Xylulose 5-phosphate (R01641, EC 2.2.1.1). Catalysed by transketolase: NFA_32320, NFA_32330, NFA_35730.
4) D-Xylulose 5-phosphate <=> D-Ribulose 5-phosphate. D-Ribulose 5-phosphate <=> D-Xylulose 5-phosphate (R01529, EC 5.1.3.1). Catalysed by ribulose-phosphate 3-epimerase: rpe (NFA_36030).
5) D-Ribulose 5-phosphate <=> D-Ribose 5-phosphate. D-Ribose 5-phosphate <=> D-Ribulose 5-phosphate (R01056, EC 5.3.1.6). Catalysed by ribose 5-phosphate isomerase B: NFA_13270.

[Serine biosynthesis, glycerate-3P => serine (module M00020, complete in this genome)]
1) 3-Phospho-D-glycerate <=> 3-Phosphonooxypyruvate. 3-Phospho-D-glycerate + NAD+ <=> 3-Phosphonooxypyruvate + NADH + H+ (R01513, EC 1.1.1.95). Catalysed by D-3-phosphoglycerate dehydrogenase / 2-oxoglutarate reductase: serA (NFA_42210).
2) 3-Phosphonooxypyruvate <=> O-Phospho-L-serine. O-Phospho-L-serine + 2-Oxoglutarate <=> 3-Phosphonooxypyruvate + L-Glutamate (R04173, EC 2.6.1.52). Catalysed by phosphoserine aminotransferase: serC (NFA_6550).
3) O-Phospho-L-serine => L-Serine. O-Phospho-L-serine + H2O <=> L-Serine + Orthophosphate (R00582, EC 3.1.3.3). Catalysed by phosphoserine phosphatase: serB (NFA_42930).

[Citrate cycle, first carbon oxidation, oxaloacetate => 2-oxoglutarate (module M00010, complete in this genome)]
1) Oxaloacetate + Acetyl-CoA => Citrate. Citrate + CoA <=> Acetyl-CoA + H2O + Oxaloacetate (R00351, EC 2.3.3.1). Catalysed by citrate synthase: gltA (NFA_6580), NFA_6610.
2) Citrate => Isocitrate. Citrate <=> cis-Aconitate + H2O (R01325, EC 4.2.1.3). Catalysed by aconitate hydratase: acn (NFA_34830). Then: Isocitrate <=> cis-Aconitate + H2O (R01900, EC 4.2.1.3). Catalysed by aconitate hydratase: acn. Alternatively: Citrate <=> Isocitrate (R01324, EC 4.2.1.3). Catalysed by aconitate hydratase: acn.
3) Isocitrate => 2-Oxoglutarate. Isocitrate + NADP+ <=> Oxalosuccinate + NADPH + H+ (R01899, EC 1.1.1.42). Catalysed by isocitrate dehydrogenase: NFA_9230. Then: Oxalosuccinate <=> 2-Oxoglutarate + CO2 (R00268, EC 1.1.1.42). Catalysed by isocitrate dehydrogenase: NFA_9230. Alternatively: Isocitrate + NADP+ <=> 2-Oxoglutarate + CO2 + NADPH + H+ (R00267, EC 1.1.1.42). Catalysed by isocitrate dehydrogenase: NFA_9230.

[Proline biosynthesis, glutamate => proline (module M00015, complete in this genome)]
1) L-Glutamate => L-Glutamyl 5-phosphate. ATP + L-Glutamate <=> ADP + L-Glutamyl 5-phosphate (R00239, EC 2.7.2.11). Catalysed by glutamate 5-kinase: proB (NFA_13560).
2) L-Glutamyl 5-phosphate => L-Glutamate 5-semialdehyde. L-Glutamate 5-semialdehyde + Orthophosphate + NADP+ <=> L-Glutamyl 5-phosphate + NADPH + H+ (R03313, EC 1.2.1.41). Catalysed by glutamate-5-semialdehyde dehydrogenase: proA (NFA_13710).
3) L-Glutamate 5-semialdehyde => (S)-1-Pyrroline-5-carboxylate. L-Glutamate 5-semialdehyde <=> (S)-1-Pyrroline-5-carboxylate + H2O (R03314). Non-enzymatic.
4) (S)-1-Pyrroline-5-carboxylate => L-Proline. L-Proline + NADP+ <=> (S)-1-Pyrroline-5-carboxylate + NADPH + H+ (R01251, EC 1.5.1.2). Catalysed by pyrroline-5-carboxylate reductase: proC (NFA_51770).

[Arginine biosynthesis, ornithine => arginine (module M00844, complete in this genome)]
1) Carbamoyl phosphate + L-Ornithine => L-Citrulline. Carbamoyl phosphate + L-Ornithine <=> Orthophosphate + L-Citrulline (R01398, EC 2.1.3.3). Catalysed by ornithine carbamoyltransferase: argF (NFA_19400).
2) L-Citrulline + L-Aspartate => N-(L-Arginino)succinate. ATP + L-Citrulline + L-Aspartate <=> AMP + Diphosphate + N-(L-Arginino)succinate (R01954, EC 6.3.4.5). Catalysed by argininosuccinate synthase: argG (NFA_19620).
3) N-(L-Arginino)succinate => L-Arginine + Fumarate. N-(L-Arginino)succinate <=> Fumarate + L-Arginine (R01086, EC 4.3.2.1). Catalysed by argininosuccinate lyase: argH (NFA_19630).

[Methionine biosynthesis, aspartate => homoserine => methionine (module M00017, partly present)]
1) L-Aspartate => 4-Phospho-L-aspartate. Reaction R00480 (NFA_3180), as in step 1 of module M00016.
2) 4-Phospho-L-aspartate => L-Aspartate 4-semialdehyde. Reaction R02291 (NFA_3190), as in step 2 of module M00016.
3) L-Aspartate 4-semialdehyde => L-Homoserine. Reaction R01773 (thrA), as in step 3 of module M00018. Alternatively: Reaction R01775 (thrA), as in step 3 of module M00018.
4) L-Homoserine => O-Succinyl-L-homoserine. Succinyl-CoA + L-Homoserine <=> CoA + O-Succinyl-L-homoserine (R01777, EC 2.3.1.46). Catalysed by homoserine O-acetyltransferase/O-succinyltransferase: NFA_9220.
5) O-Succinyl-L-homoserine => L-Cystathionine. O-Succinyl-L-homoserine + L-Cysteine <=> L-Cystathionine + Succinate (R03260, EC 2.5.1.48). Catalysed by cystathionine gamma-synthase: metB (NFA_48270).
6) From the product of step 3: L-Homoserine => O-Phospho-L-homoserine. Reaction R01771 (thrB), as in step 4 of module M00018.
7) O-Phospho-L-homoserine => L-Cystathionine. Reaction R13363. No gene is listed for this step.
8) L-Cystathionine => L-Homocysteine. Reaction R01286. No gene is listed for this step.
9) L-Homocysteine => L-Methionine. 5-Methyltetrahydrofolate + L-Homocysteine <=> Tetrahydrofolate + L-Methionine (R00946, EC 2.1.1.13). Catalysed by 5-methyltetrahydrofolate--homocysteine methyltransferase: metH (NFA_31930). Alternatively: 5-Methyltetrahydropteroyltri-L-glutamate + L-Homocysteine <=> Tetrahydropteroyltri-L-glutamate + L-Methionine (R04405, EC 2.1.1.14). Catalysed by 5-methyltetrahydropteroyltriglutamate--homocysteine methyltransferase: metE (NFA_52280).

[Shikimate pathway, phosphoenolpyruvate + erythrose-4P => chorismate (module M00022, partly present)]
1) Phosphoenolpyruvate + D-Erythrose 4-phosphate => 2-Dehydro-3-deoxy-D-arabino-heptonate 7-phosphate. Phosphoenolpyruvate + D-Erythrose 4-phosphate + H2O <=> 2-Dehydro-3-deoxy-D-arabino-heptonate 7-phosphate + Orthophosphate (R01826, EC 2.5.1.54). Catalysed by 3-deoxy-7-phosphoheptulonate synthase: aroG2 (NFA_17320), aroG1 (NFA_6230).
2) 2-Dehydro-3-deoxy-D-arabino-heptonate 7-phosphate => 3-Dehydroquinate. 2-Dehydro-3-deoxy-D-arabino-heptonate 7-phosphate <=> 3-Dehydroquinate + Orthophosphate (R03083, EC 4.2.3.4). Catalysed by 3-dehydroquinate synthase: aroB (NFA_36370); shikimate kinase / 3-dehydroquinate synthase: aroK (NFA_36360).
3) 3-Dehydroquinate => 3-Dehydroshikimate. 3-Dehydroquinate <=> 3-Dehydroshikimate + H2O (R03084, EC 4.2.1.10). Catalysed by 3-dehydroquinate dehydratase II: NFA_54990.
4) 3-Dehydroshikimate => Shikimate. Reaction R02413. No gene is listed for this step.
5) Shikimate => Shikimate 3-phosphate. ATP + Shikimate <=> ADP + Shikimate 3-phosphate (R02412, EC 2.7.1.71). Catalysed by shikimate kinase / 3-dehydroquinate synthase: aroK.
6) Shikimate 3-phosphate => 5-O-(1-Carboxyvinyl)-3-phosphoshikimate. Phosphoenolpyruvate + Shikimate 3-phosphate <=> Orthophosphate + 5-O-(1-Carboxyvinyl)-3-phosphoshikimate (R03460, EC 2.5.1.19). Catalysed by 3-phosphoshikimate 1-carboxyvinyltransferase: aroA (NFA_45890).
7) 5-O-(1-Carboxyvinyl)-3-phosphoshikimate => Chorismate. 5-O-(1-Carboxyvinyl)-3-phosphoshikimate <=> Chorismate + Orthophosphate (R01714, EC 4.2.3.5). Catalysed by chorismate synthase: aroC (NFA_36350).

[Tryptophan biosynthesis, chorismate => tryptophan (module M00023, partly present)]
1) Chorismate => Anthranilate. Chorismate + Ammonia <=> Anthranilate + Pyruvate + H2O (R00985, EC 4.1.3.27). Catalysed by anthranilate synthase component I: trpE (NFA_18580). Alternatively: Chorismate + L-Glutamine <=> Anthranilate + Pyruvate + L-Glutamate (R00986, EC 4.1.3.27). Catalysed by anthranilate synthase component I: trpE.
2) Anthranilate => N-(5-Phospho-D-ribosyl)anthranilate. N-(5-Phospho-D-ribosyl)anthranilate + Diphosphate <=> Anthranilate + 5-Phospho-alpha-D-ribose 1-diphosphate (R01073, EC 2.4.2.18). Catalysed by anthranilate phosphoribosyltransferase: trpD (NFA_17240).
3) N-(5-Phospho-D-ribosyl)anthranilate <=> 1-(2-Carboxyphenylamino)-1-deoxy-D-ribulose 5-phosphate (R03509, EC 5.3.1.24). Catalysed by phosphoribosyl isomerase A: hisA.
4) 1-(2-Carboxyphenylamino)-1-deoxy-D-ribulose 5-phosphate => Indoleglycerol phosphate. 1-(2-Carboxyphenylamino)-1-deoxy-D-ribulose 5-phosphate <=> Indoleglycerol phosphate + CO2 + H2O (R03508, EC 4.1.1.48). Catalysed by indole-3-glycerol phosphate synthase: trpC (NFA_18600).
5) Indoleglycerol phosphate => L-Tryptophan. L-Serine + Indoleglycerol phosphate <=> L-Tryptophan + D-Glyceraldehyde 3-phosphate + H2O (R02722, EC 4.2.1.20). Catalysed by tryptophan synthase alpha chain: trpA (NFA_18620); tryptophan synthase beta chain: trpB (NFA_18610).

[Phenylalanine biosynthesis, chorismate => phenylpyruvate => phenylalanine (module M00024, partly present)]
1) Chorismate <=> Prephenate (R01715, EC 5.4.99.5). Catalysed by chorismate mutase: NFA_49960.
2) Prephenate => Phenylpyruvate. Prephenate <=> Phenylpyruvate + H2O + CO2 (R01373, EC 4.2.1.51). Catalysed by prephenate dehydratase: NFA_1330.
3) Phenylpyruvate => L-Phenylalanine. L-Phenylalanine + 2-Oxoglutarate <=> Phenylpyruvate + L-Glutamate (R00694, EC 2.6.1.9). Catalysed by histidinol-phosphate aminotransferase: NFA_16320, hisC, hisC2, NFA_55200.

[Tyrosine biosynthesis, chorismate => HPP => tyrosine (module M00025, partly present)]
1) Chorismate => Prephenate. Reaction R01715 (NFA_49960), as in step 1 of module M00024.
2) Prephenate => 3-(4-Hydroxyphenyl)pyruvate. Prephenate + NAD+ <=> 3-(4-Hydroxyphenyl)pyruvate + CO2 + NADH + H+ (R01728, EC 1.3.1.12). Catalysed by prephenate dehydrogenase: NFA_2360.
3) 3-(4-Hydroxyphenyl)pyruvate => L-Tyrosine. L-Tyrosine + 2-Oxoglutarate <=> 3-(4-Hydroxyphenyl)pyruvate + L-Glutamate (R00734, EC 2.6.1.9). Catalysed by histidinol-phosphate aminotransferase: NFA_16320, hisC, hisC2, NFA_55200.

[Isoleucine biosynthesis, pyruvate => 2-oxobutanoate (module M00535, partly present)]
1) Pyruvate => (R)-2-Methylmalate. Reaction R07399. No gene is listed for this step.
2) (R)-2-Methylmalate => 2-Methylmaleate. (R)-2-Methylmalate <=> 2-Methylmaleate + H2O (R03896, EC 4.2.1.35). Catalysed by 3-isopropylmalate/(R)-2-methylmalate dehydratase large subunit: leuC (NFA_42120); 3-isopropylmalate/(R)-2-methylmalate dehydratase small subunit: leuD (NFA_42110).
3) 2-Methylmaleate => D-erythro-3-Methylmalate. 2-Methylmaleate + H2O <=> D-erythro-3-Methylmalate (R03898, EC 4.2.1.35). Catalysed by 3-isopropylmalate/(R)-2-methylmalate dehydratase large subunit: leuC; 3-isopropylmalate/(R)-2-methylmalate dehydratase small subunit: leuD.
4) D-erythro-3-Methylmalate => 2-Oxobutanoate. 2-Oxobutanoate + CO2 + NADH + H+ <=> D-erythro-3-Methylmalate + NAD+ (R00994, EC 1.1.1.85). Catalysed by 3-isopropylmalate dehydrogenase: NFA_18790, leuB (NFA_42200).

[Formaldehyde assimilation, ribulose monophosphate pathway (module M00345, partly present)]
1) D-Ribulose 5-phosphate + Formaldehyde <=> D-arabino-Hex-3-ulose 6-phosphate. Reaction R05338. No gene is listed for this step.
2) D-arabino-Hex-3-ulose 6-phosphate <=> D-Fructose 6-phosphate. Reaction R05339. No gene is listed for this step.
3) D-Fructose 6-phosphate <=> D-Fructose 1,6-bisphosphate. ATP + D-Fructose 6-phosphate <=> ADP + D-Fructose 1,6-bisphosphate (R00756, EC 2.7.1.11). Catalysed by ATP-dependent phosphofructokinase / diphosphate-dependent phosphofructokinase: pfkA (NFA_42410).
4) D-Fructose 1,6-bisphosphate <=> D-Glyceraldehyde 3-phosphate. D-Fructose 1,6-bisphosphate <=> Glycerone phosphate + D-Glyceraldehyde 3-phosphate (R01068, EC 4.1.2.13). Catalysed by fructose-bisphosphate aldolase, class II: fba (NFA_53820).

[Further reactions]
  L-Threonine => 2-Oxobutanoate. L-Threonine <=> 2-Oxobutanoate + Ammonia (R00996, EC 4.3.1.19). Catalysed by threonine dehydratase: NFA_13030, ilvA (NFA_18070), NFA_44640.
  L-Methionine => S-Adenosyl-L-methionine. Orthophosphate + Diphosphate + S-Adenosyl-L-methionine <=> ATP + L-Methionine + H2O (R00177, EC 2.5.1.6). Catalysed by S-adenosylmethionine synthetase: metK (NFA_36130).
  S-Adenosyl-L-homocysteine => S-Ribosyl-L-homocysteine. S-Adenosyl-L-homocysteine + H2O <=> S-Ribosyl-L-homocysteine + Adenine (R00194, EC 3.2.2.9). Catalysed by adenosylhomocysteine nucleosidase: NFA_44190.
  L-Arogenate => L-Phenylalanine. L-Arogenate <=> L-Phenylalanine + H2O + CO2 (R00691, EC 4.2.1.51). Catalysed by prephenate dehydratase: NFA_1330.
  O-Acetyl-L-serine + Hydrogen sulfide => L-Cysteine. O-Acetyl-L-serine + Hydrogen sulfide <=> L-Cysteine + Acetate (R00897, EC 2.5.1.47). Catalysed by cysteine synthase: NFA_51510, PNF1_580.
  L-Serine + L-Homocysteine => L-Cystathionine. L-Serine + L-Homocysteine <=> L-Cystathionine + H2O (R01290, EC 4.2.1.22). Catalysed by cystathionine beta-synthase: NFA_48320, NFA_48640.
  D-Ribose 5-phosphate => 5-Phospho-alpha-D-ribose 1-diphosphate. ATP + D-Ribose 5-phosphate <=> AMP + 5-Phospho-alpha-D-ribose 1-diphosphate (R01049, EC 2.7.6.1). Catalysed by ribose-phosphate pyrophosphokinase: prsA (NFA_48790).
  L-Aspartate 4-semialdehyde => L-2,4-Diaminobutanoate. L-Glutamate + L-Aspartate 4-semialdehyde <=> 2-Oxoglutarate + L-2,4-Diaminobutanoate (R06977, EC 2.6.1.76). Catalysed by diaminobutyrate-2-oxoglutarate transaminase: NFA_12990, ectB (NFA_27170).
  Pyruvate => Oxaloacetate. ATP + Pyruvate + HCO3- <=> ADP + Orthophosphate + Oxaloacetate (R00344, EC 6.4.1.1). Catalysed by pyruvate carboxylase: NFA_41910.
  3-Methyl-2-oxobutanoic acid => alpha-Isopropylmalate. alpha-Isopropylmalate + CoA <=> Acetyl-CoA + 3-Methyl-2-oxobutanoic acid + H2O (R01213, EC 2.3.3.13). Catalysed by 2-isopropylmalate synthase: leuA2 (NFA_30390), leuA (NFA_3080).
  alpha-Isopropylmalate => (2R,3S)-3-Isopropylmalate. (2R,3S)-3-Isopropylmalate <=> alpha-Isopropylmalate (R10170, EC 4.2.1.33). Catalysed by 3-isopropylmalate/(R)-2-methylmalate dehydratase large subunit: leuC; 3-isopropylmalate/(R)-2-methylmalate dehydratase small subunit: leuD.
  (2R,3S)-3-Isopropylmalate => 4-Methyl-2-oxopentanoate. (2R,3S)-3-Isopropylmalate + NAD+ <=> 4-Methyl-2-oxopentanoate + CO2 + NADH + H+ (R10052, EC 1.1.1.85). Catalysed by 3-isopropylmalate dehydrogenase: NFA_18790, leuB.
  L-Aspartate => L-Asparagine. ATP + L-Aspartate + L-Glutamine + H2O <=> AMP + Diphosphate + L-Asparagine + L-Glutamate (R00578, EC 6.3.5.4). Catalysed by asparagine synthase (glutamine-hydrolysing): ltsA (NFA_17070), NFA_29020.
  L-Glutamate => L-Glutamine. ATP + L-Glutamate + Ammonia <=> ADP + Orthophosphate + L-Glutamine (R00253, EC 6.3.1.2). Catalysed by glutamine synthetase: glnA (NFA_16600), glnA2 (NFA_16670), glnA3 (NFA_21040).
  L-Glutamine => L-Glutamate. 2 L-Glutamate + NADP+ <=> L-Glutamine + 2-Oxoglutarate + NADPH + H+ (R00114, EC 1.4.1.13). Catalysed by glutamate synthase (NADPH) large chain: gltB (NFA_960); glutamate synthase (NADPH) small chain: gltD (NFA_970).
  Glycine <=> L-Serine. 5,10-Methylenetetrahydrofolate + Glycine + H2O <=> Tetrahydrofolate + L-Serine (R00945, EC 2.1.2.1). Catalysed by glycine hydroxymethyltransferase: glyA (NFA_48130).
  L-Serine => Pyruvate. L-Serine <=> Pyruvate + Ammonia (R00220, EC 4.3.1.19). Catalysed by threonine dehydratase: NFA_13030, ilvA, NFA_44640.
  2-Oxoglutarate <=> L-Glutamate. L-Alanine + 2-Oxoglutarate <=> Pyruvate + L-Glutamate (R00258, EC 2.6.1.2). Catalysed by alanine-synthesizing transaminase: NFA_54270.
  (S)-1-Pyrroline-5-carboxylate => L-Proline. L-Proline + NAD+ <=> (S)-1-Pyrroline-5-carboxylate + NADH + H+ (R01248, EC 1.5.1.2). Catalysed by pyrroline-5-carboxylate reductase: proC.
  O-Phospho-L-serine => L-Cysteine. O-Phospho-L-serine + Hydrogen sulfide <=> L-Cysteine + Orthophosphate (R07274, EC 2.5.1.47). Catalysed by cysteine synthase: NFA_51510, PNF1_580.
  L-Phenylalanine => L-Tyrosine. Tetrahydrobiopterin + L-Phenylalanine + Oxygen <=> Dihydrobiopterin + L-Tyrosine + H2O (R01795, EC 1.14.16.1). Catalysed by phenylalanine-4-hydroxylase: NFA_9410.
  O-Acetyl-L-serine => S-Sulfo-L-cysteine. O-Acetyl-L-serine + Thiosulfate <=> S-Sulfo-L-cysteine + Acetate (R03132, EC 2.5.1.144). Catalysed by S-sulfo-L-cysteine synthase (O-acetyl-L-serine-dependent): NFA_25640.
  L-Histidinol => L-Histidine. L-Histidinol + 2 NAD+ + H2O <=> L-Histidine + 2 NADH + 2 H+ (R01158, EC 1.1.1.23). Catalysed by histidinol dehydrogenase: hisD.
  L-Leucine <=> 4-Methyl-2-oxopentanoate. L-Leucine + 2-Oxoglutarate <=> 4-Methyl-2-oxopentanoate + L-Glutamate (R01090, EC 2.6.1.42). Catalysed by branched-chain amino acid aminotransferase: NFA_16970, NFA_3220.

[Modules complete in this genome]
  Valine/isoleucine biosynthesis, pyruvate => valine / 2-oxobutanoate => isoleucine (M00019)
  Serine biosynthesis, glycerate-3P => serine (M00020)
  Histidine biosynthesis, PRPP => histidine (M00026)
  Ornithine biosynthesis, glutamate => ornithine (M00028)
  Ectoine biosynthesis, aspartate => ectoine (M00033)
  Citrate cycle, first carbon oxidation, oxaloacetate => 2-oxoglutarate (M00010)
  Glycolysis, core module involving three-carbon compounds (M00002)
  PRPP biosynthesis, ribose-5P => PRPP (M00005)
  Pentose phosphate pathway, non-oxidative phase, fructose-6P => ribose-5P (M00007)
  Proline biosynthesis, glutamate => proline (M00015)
  Lysine biosynthesis, succinyl-DAP pathway, aspartate => lysine (M00016)
  Threonine biosynthesis, aspartate => homoserine => threonine (M00018)
  Isoleucine biosynthesis, threonine => 2-oxobutanoate => isoleucine (M00570)
  Leucine biosynthesis, 2-oxoisovalerate => 2-oxoisocaproate (M00432)
  Arginine biosynthesis, ornithine => arginine (M00844)
